One subsystem of AGORA2 Streptococcus sanguinis SK36, a genome-scale metabolic model of Streptococcus sanguinis SK36, version 2.01: 16 reactions and 1 gene.

1. Chorismate pyruvate lyase, EC 4.1.3.40
   chorismate => 4-hydroxybenzoate + Pyruvate  (cytosol)

2. Hydroxybenzoate octaprenyltransferase, EC 2.5.1.39
   4-hydroxybenzoate + all-trans-Octaprenyl diphosphate => 3-Octaprenyl-4-hydroxybenzoate + Diphosphate  (cytosol)

3. Octaprenyl-hydroxybenzoate decarboxylase, EC 4.1.1.-
   3-Octaprenyl-4-hydroxybenzoate + H+ => 2-Octaprenylphenol + CO2  (cytosol)

4. 2-Octaprenylphenol hydroxylase (anaerobic)
   2-Octaprenylphenol + 2 ATP + 3 H2O + NAD+ => 2-Octaprenyl-6-hydroxyphenol + 2 ADP + 3 H+ + NADH + 2 phosphate  (cytosol)

5. 2-octaprenyl-6-hydroxyphenol methylase, EC 2.1.1.222, 2.1.1.64
   2-Octaprenyl-6-hydroxyphenol + S-Adenosyl-L-methionine => 2-Octaprenyl-6-methoxyphenol + S-Adenosyl-L-homocysteine + H+  (cytosol)

6. 2-octaprenyl-6-methoxyphenol hydroxylase (anaerobic), EC 1.14.13.-
   2-Octaprenyl-6-methoxyphenol + 2 ATP + 3 H2O + NAD+ => 2-Octaprenyl-6-methoxy-1,4-benzoquinol + 2 ADP + 3 H+ + NADH + 2 phosphate  (cytosol)

7. 2-Octaprenyl-6-methoxy-benzoquinol methylase, EC 2.1.1.201
   2-Octaprenyl-6-methoxy-1,4-benzoquinol + S-Adenosyl-L-methionine => 2-Octaprenyl-3-methyl-6-methoxy- 1,4-benzoquinol + S-Adenosyl-L-homocysteine + H+  (cytosol)

8. 2-Octaprenyl-3-methyl-6-methoxy-1,4-benzoquinol hydroxylase (anaerobic), EC 1.14.13.-
   2-Octaprenyl-3-methyl-6-methoxy- 1,4-benzoquinol + 2 ATP + 3 H2O + NAD+ => 2-Octaprenyl-3-methyl-5-hydroxy-6-methoxy-1,4-benzoquinol + 2 ADP + 3 H+ + NADH + 2 phosphate  (cytosol)

9. 3-Dimethylubiquinonol 3-methyltransferase, EC 2.1.1.64
   2-Octaprenyl-3-methyl-5-hydroxy-6-methoxy-1,4-benzoquinol + S-Adenosyl-L-methionine => S-Adenosyl-L-homocysteine + H+ + Ubiquinol-8  (cytosol)

10. S-adenosylmethione:2-demthylmenaquinone methyltransferase (menaquinone 8)
   2-Demethylmenaquinone 8 + S-Adenosyl-L-methionine <=> S-Adenosyl-L-homocysteine + H+ + Menaquinone 8  (cytosol)
   Genes: 388919.9.311.peg

11. 2 succinyl 6 hydroxy 2 4 cyclohexadiene 1 carboxylate synthase, EC 4.2.99.20, 2.2.1.9
   2-Oxoglutarate + H+ + Isochorismate <=> 2-Succinyl-6-hydroxy-2,4-cyclohexadiene-1-carboxylate + CO2 + Pyruvate  (cytosol)

12. O-succinylbenzoate-CoA synthase, EC 4.2.1.-
   2-Succinyl-6-hydroxy-2,4-cyclohexadiene-1-carboxylate => H2O + o-Succinylbenzoate  (cytosol)

13. o-succinylbenzoate-CoA ligase, EC 6.2.1.26
   ATP + CoA + o-Succinylbenzoate => AMP + Diphosphate + O-Succinylbenzoyl-CoA  (cytosol)

14. naphthoate synthase, EC 4.1.3.36
   O-Succinylbenzoyl-CoA => CoA + 1,4-Dihydroxy-2-naphthoate  (cytosol)

15. 1,4-dihydroxy-2-naphthoate octaprenyltransferase
   1,4-Dihydroxy-2-naphthoate + all-trans-Octaprenyl diphosphate => 2-Demethylmenaquinone 8 + CO2 + H+ + Diphosphate  (cytosol)

16. Isochorismate Synthase
   chorismate => Isochorismate  (cytosol)

Subsystem: Ubiquinone and other terpenoid-quinone biosynthesis